One subsystem of Path2Models BMID000000140229, a genome-scale metabolic model of Corynebacterium diphtheriae (strain VA01): 1 reaction and 1 gene.
The model assigns no subsystems; reactions are grouped by the KEGG pathway of their KEGG reaction, so a group may be only a fragment of its pathway. Arrows are two-way because the pipeline did not curate directions.

reaction | equation | compartment | EC | gene rule | PMID
delta2-isopentenyl-diphosphate:tRNA isopentenyltransferase | Dimethylallyl diphosphate + polynucleotide ⇌ diphosphate(3-) + tRNA containing 6-isopentenyladenosine | intracellular | 2.5.1.75, 2.5.1.8 | CDVA01_1326 | -

Subsystem: Zeatin biosynthesis